One subsystem of ecModel (SysBioChalmers/EnzymeConstrained_humanModels), a genome-scale metabolic model of Homo sapiens: 6 reactions and 7 genes.
The model file names no subsystems; reactions are grouped by the subsystem or pathway that their identifiers have in BiGG, VMH, KEGG or MetaCyc, so a group may be only a fragment of its pathway.

- 3-sulfinoalanine [cytosol] + AKG [cytosol] + 8.62664e-07 prot_P17174 [extracellular] => 3-sulfinylpyruvic acid [cytosol] + glutamate [cytosol]. (No1), encoded by GOT1.
- SAM [cytosol] + THF [cytosol] + 5.00801e-05 prot_P50135 [extracellular] => 5-methyl-THF [cytosol] + SAH [cytosol]. (No1), encoded by HNMT.
- H2O + PAP => pmet_HMR_4084 in the cytosol. (arm), encoded by BPNT2 or BPNT1.
- H2O + PAPS => pmet_HMR_4187 in the cytosol. (arm), encoded by BPNT2 or BPNT1.
- dimethylglycine + SAH => pmet_HMR_4701 in the cytosol. (arm), encoded by SARDH or DMGDH.
- H2O [cytosol] + H2S2O3 [cytosol] + 3.85802e-09 prot_P17516 [extracellular] => H2S [cytosol] + sulfate [cytosol]. (No1), encoded by AKR1C4.

Subsystem: Sulfur metabolism